Cardiolipin Biosynthesis CL(18:0/18:1(11Z)/20:3(5Z,8Z,11Z)/20:4(5Z,8Z,11Z,14Z)) (SMP0084563, PW085581)

Organism: Caenorhabditis elegans
Category: Metabolite Pathway / Metabolic

Description
Cardiolipin (CL) is an important component of the inner mitochondrial membrane where it constitutes about 20% of the total lipid composition. It is essential for the optimal function of numerous enzymes that are involved in mitochondrial energy metabolism (Wikipedia). Cardiolipin biosynthesis occurs mainly in the mitochondria, but there also exists an alternative synthesis route for CDP-diacylglycerol that takes place in the endoplasmic reticulum. This second route may supplement this pathway. All membrane-localized enzymes are coloured dark green in the image. First, dihydroxyacetone phosphate (or glycerone phosphate) from glycolysis is used by the cytosolic enzyme glycerol-3-phosphate dehydrogenase [NAD(+)] to synthesize sn-glycerol 3-phosphate. Second, the mitochondrial outer membrane enzyme glycerol-3-phosphate acyltransferase esterifies an acyl-group to the sn-1 position of sn-glycerol 3-phosphate to form 1-acyl-sn-glycerol 3-phosphate (lysophosphatidic acid or LPA). Third, the enzyme 1-acyl-sn-glycerol-3-phosphate acyltransferase converts LPA into phosphatidic acid (PA or 1,2-diacyl-sn-glycerol 3-phosphate) by esterifying an acyl-group to the sn-2 position of the glycerol backbone. PA is then transferred to the inner mitochondrial membrane to continue cardiolipin synthesis. Fourth, magnesium-dependent phosphatidate cytidylyltransferase catalyzes the conversion of PA into CDP-diacylglycerol. Fifth, CDP-diacylglycerol--glycerol-3-phosphate 3-phosphatidyltransferase synthesizes phosphatidylglycerophosphate (PGP). Sixth, phosphatidylglycerophosphatase and protein-tyrosine phosphatase dephosphorylates PGP to form phosphatidylglycerol (PG). Last, cardiolipin synthase catalyzes the synthesis of cardiolipin by transferring a phosphatidyl group from a second CDP-diacylglycerol to PG.

Reactions
1. NADH + Dihydroxyacetone phosphate + Hydrogen Ion => NAD + Glycerol 3-phosphate; catalysed by Glycerol-3-phosphate dehydrogenase [NAD(+)], cytoplasmic (gpdh-2)
2. Stearoyl-CoA + Glycerol 3-phosphate => Coenzyme A + LPA(18:0/0:0); catalysed by Probable glycerol-3-phosphate acyltransferase, mitochondrial (acl-6)
3. LPA(18:0/0:0) + cis-Vaccenoyl-CoA => Coenzyme A + PA(18:0/18:1(11Z)); catalysed by Putative 1-acyl-sn-glycerol-3-phosphate acyltransferase acl-1 (acl-1)
4. Transport: PA(18:0/18:1(11Z)) [Mitochondrial Outer Membrane] => PA(18:0/18:1(11Z)) [Mitochondrial Inner Membrane]
5. Cytidine triphosphate + PA(18:0/18:1(11Z)) => CDP-DG(18:0/18:1(11Z)) + Pyrophosphate; catalysed by Phosphatidate cytidylyltransferase (cdgs-1); EC 2.7.7.41
6. CDP-DG(18:0/18:1(11Z)) + Glycerol 3-phosphate => Cytidine monophosphate + PGP(18:0/18:1(11Z)); catalysed by CDP-diacylglycerol--glycerol-3-phosphate 3-phosphatidyltransferase (pgs-1); EC 2.7.8.5
7. Water + PGP(18:0/18:1(11Z)) => PG(18:0/18:1(11Z)) + Phosphate; catalysed by Uncharacterized protein (F13D11.3)
8. PG(18:0/18:1(11Z)) + CDP-DG(20:3(5Z,8Z,11Z)/20:4(5Z,8Z,11Z,14Z)) => Cytidine monophosphate + CL(18:0/18:1(11Z)/20:3(5Z,8Z,11Z)/20:4(5Z,8Z,11Z,14Z)); catalysed by Probable cardiolipin synthase (CMP-forming) (crls-1)

Linked pathways
Glycolysis via Dihydroxyacetone phosphate

Proteins
Probable glycerol-3-phosphate dehydrogenase 2 (gpdh-2, P34517); Probable cardiolipin synthase (CMP-forming) (crls-1, O01916); Uncharacterized protein (F13D11.3, Q19388); CDP-diacylglycerol--glycerol-3-phosphate 3-phosphatidyltransferase (pgs-1, Q9BL79); Phosphatidate cytidylyltransferase (cdgs-1, P53439); Putative 1-acyl-sn-glycerol-3-phosphate acyltransferase acl-1 (acl-1, Q93841); Probable glycerol-3-phosphate acyltransferase, mitochondrial (acl-6, Q22949)

Metabolites
CDP-DG(18:0/18:1(11Z)); CDP-DG(20:3(5Z,8Z,11Z)/20:4(5Z,8Z,11Z,14Z)); CL(18:0/18:1(11Z)/20:3(5Z,8Z,11Z)/20:4(5Z,8Z,11Z,14Z)); Coenzyme A; Cytidine monophosphate; Cytidine triphosphate; Dihydroxyacetone phosphate; Glycerol 3-phosphate; Hydrogen Ion; LPA(18:0/0:0); NAD; NADH; PA(18:0/18:1(11Z)); PG(18:0/18:1(11Z)); PGP(18:0/18:1(11Z)); Phosphate; Pyrophosphate; Stearoyl-CoA; Water; cis-Vaccenoyl-CoA

References
PMID 22409430, PMID 28978773, PMID 26121959, PMID 7906398, PMID 9851916, PMID 24449268